Aminosugar metabolism in Enterococcus faecalis B1005
Subsystem of AGORA2 Enterococcus faecalis B1005, a genome-scale metabolic model of Enterococcus faecalis B1005, version 2.01. It holds 12 reactions and 16 genes.

1. N-Acetylglucosamine Kinase (ACGAMK), EC 2.7.1.59
   N-acetyl-D-glucosamine + ATP => N-acetyl-D-glucosamine 6-phosphate(2-) + ADP + H+  (cytosol)

2. N-Acetylglucosamine-6-Phosphate Deacetylase (AGDC), EC 3.5.1.25
   N-acetyl-D-glucosamine 6-phosphate(2-) + H2O => Acetate + D-Glucosamine 6-phosphate  (cytosol)
   Genes: SMW_RS09915 or SMW_RS18370

3. Glucosamine-6-Phosphate Deaminase (G6PDA), EC 3.5.99.6
   D-Glucosamine 6-phosphate + H2O => D-Fructose 6-phosphate + Ammonium  (cytosol)
   Genes: SMW_RS20675 or SMW_RS20600

4. Glutamine-Fructose-6-Phosphate Transaminase (GF6PTA), EC 2.6.1.16
   D-Fructose 6-phosphate + L-glutamine => D-Glucosamine 6-phosphate + L-glutamate  (cytosol)
   Genes: 1157378.3.2196.peg

5. N-acetylmannosamine 6-phosphate epimerase (AMANAPEr), EC 5.1.3.9
   N-acetyl-D-mannosamine 6-phosphate(2-) <=> N-acetyl-D-glucosamine 6-phosphate(2-)  (cytosol)
   Genes: SMW_RS06105

6. UDP-N-Acetylglucosamine Diphosphorylase (UAGDP), EC 2.7.7.23
   N-Acetyl-D-glucosamine 1-phosphate + H+ + UTP => Diphosphate + UDP-N-acetyl-alpha-D-glucosamine(2-)  (cytosol)
   Genes: 1157378.3.101_5_4.peg

7. UDP-N-acetylglucosamine 2-epimerase (UAG2E), EC 5.1.3.14
   UDP-N-acetyl-alpha-D-glucosamine(2-) <=> UDP-N-acetyl-D-mannosamine  (cytosol)
   Genes: SMW_RS17410

8. beta-1,4-N-acetylmannosaminyltransferase (UACMAMAT), EC 2.4.1.187
   UDP-N-acetyl-D-mannosamine + Undecaprenyl diphospho N-acetyl-glucosamine <=> N-Acetyl-beta-D-mannosaminyl-1,4-N-acetyl-D- glucosaminyldiphosphoundecaprenol + H+ + UDP  (cytosol)
   Genes: SMW_RS09225

9. UDP-N-acetyl-D-glucosamine 2-epimerase (Hydrolysis) (UAG2EMA), EC 3.2.1.183, 5.1.3.14, 5.1.3.7
   H2O + UDP-N-acetyl-alpha-D-glucosamine(2-) <=> N-acetyl-D-mannosamine + H+ + UDP  (cytosol)
   Genes: SMW_RS17410

10. UDP-N-Acetylglucosamine 4-Epimerase (UAG4E), EC 5.1.3.7
   UDP-N-acetyl-alpha-D-glucosamine(2-) <=> UDP-N-acetyl-D-galactosamine(2-)  (cytosol)
   Genes: SMW_RS14010 or SMW_RS06630 or SMW_RS08720 or SMW_RS16725

11. UDP-N-acetylglucosamine 1-carboxyvinyltransferase (EC 2.5.1.7) (UAGCVT_r)
   Phosphoenolpyruvate + UDP-N-acetyl-alpha-D-glucosamine(2-) <=> phosphate + UDP-N-acetyl-3-O-(1-carboxyvinyl)-D-glucosamine  (cytosol)
   Genes: SMW_RS09205 or SMW_RS15665

12. UDPgalactopyranose mutase (UDPGALM), EC 5.4.99.9
   UDP-D-galactose(2-) => UDP-D-galacto-1,4-furanose  (cytosol)
   Genes: SMW_RS15280